One subsystem of Path2Models BMID000000142635, a genome-scale metabolic model of Mycoplasma gallisepticum NC06_2006.080-5-2P: 2 reactions and 2 genes.
The model assigns no subsystems; reactions are grouped by the KEGG pathway of their KEGG reaction, so a group may be only a fragment of its pathway. Arrows are two-way because the pipeline did not curate directions.

reaction | equation | compartment | EC | gene rule | PMID
acetyl-CoA:phosphate acetyltransferase | CoA + acetyl phosphate(2-) ⇌ acetyl-CoA(4-) + phosphate | intracellular | 2.3.1.8 | HFMG06NCA_4771 | -
ATP:acetate phosphotransferase | acetyl phosphate(2-) + ADP ⇌ acetate + ATP | intracellular | 2.7.2.1, 2.7.2.15 | HFMG06NCA_3618 | -

Genes: HFMG06NCA_4771, HFMG06NCA_3618

Subsystem: Taurine and hypotaurine metabolism